One subsystem of AGORA2 Staphylococcus aureus M0529, a genome-scale metabolic model of Staphylococcus aureus M0529, version 2.01: 3 reactions and 4 genes.

- NAD+ + Prephenate => 3-(4-hydroxyphenyl)pyruvate + CO2 + NADH in the cytosol. prephenate dehydrogenase (EC 1.3.1.12), encoded by 1158462.3.2029_15.peg.
- 2-Oxoglutarate + L-tyrosine <=> 3-(4-hydroxyphenyl)pyruvate + L-glutamate in the cytosol. Tyrosine Transaminase (EC 2.6.1.1, 2.6.1.5, 2.6.1.57, 2.6.1.9), encoded by 1158462.3.1398_17.peg or 1158462.3.2664_21.peg.
- NADP+ + Prephenate => 3-(4-hydroxyphenyl)pyruvate + CO2 + NADPH in the cytosol. PrephenateNADP+ oxidoreductase(decarboxylating) (EC 1.3.1.13), encoded by U5E_RS14255.

Subsystem: Tyrosine metabolism